One subsystem of Enterobacter-Hormaechei (paromita98/RECONSTRUCTION-OF-GENOME-SCALE-METABOLIC-MODEL), a genome-scale metabolic model of Enterobacter hormaechei: 3 reactions and 5 genes.

reaction | equation | compartment | EC | gene rule | PMID
L-serine ammonia-lyase | L-Serine -> Pyruvate + NH3 | cytosol | 4.3.1.19, 4.2.1.16 | NZ_CP035385_1_4180690_4179704 | -
alanine racemase | L-Alanine <-> D-Alanine | cytosol | 5.1.1.10, 5.1.1.1 | NZ_CP035385_1_2772169_2771111 or NZ_CP035385_1_325673_326716 or NZ_CP035385_1_3784762_3784076 | -
L-threonine ammonia-lyase (2-oxobutanoate-forming) | L-Threonine -> NH3 + 2-Oxobutyrate | cytosol | 4.3.1.19, 4.2.1.16 | NZ_CP035385_1_4671423_4669882 | -

Subsystem: PWY-8443